One subsystem of Lactobacillus johnsonii ATCC 33200 (Tjmoutinho/Lactobacillus), a genome-scale metabolic model of Lactobacillus johnsonii ATCC 33200: 5 reactions and 2 genes.
The model file names no subsystems; reactions are grouped by the subsystem or pathway that their identifiers have in BiGG, VMH, KEGG or MetaCyc, so a group may be only a fragment of its pathway.

reaction | equation | compartment | EC | gene rule | PMID
D-erythrose 4-phosphate:NAD+ oxidoreductase | H2O + NAD + D-Erythrose4-phosphate -> NADH + 2 H+ + 4-Phosphoerythronate | cytosol | 1.2.1.72 | 525330_._3_._peg_._549 | -
ATP:pyridoxal 5'-phosphotransferase | ATP + Pyridoxal <-> ADP + Pyridoxal phosphate + H+ | cytosol | 2.7.1.35 | 525330_._3_._peg_._286 | -
ATP:pyridoxine 5'-phosphotransferase | ATP + Pyridoxol <-> ADP + H+ + Pyridoxine phosphate | cytosol | 2.7.1.-, 2.7.1.35 | 525330_._3_._peg_._286 | -
ATP:pyridoxal 5'-phosphotransferase | ATP + PM <-> ADP + H+ + Pyridoxamine phosphate | cytosol | 2.7.1.35 | 525330_._3_._peg_._286 | -
Pyridoxal 5-phosphate synthase | L-Glutamine + Glyceraldehyde3-phosphate + D-Ribulose5-phosphate -> 3 H2O + Phosphate + Pyridoxal phosphate + L-Glutamate + H+ | cytosol | - | - | -

Genes: 525330_._3_._peg_._549, 525330_._3_._peg_._286

Subsystem: Vitamin B6 metabolism